Campylobacter_jejuni_subsp._jejuni_NCTC_11168_SEED_model (yw595/SEED): Fatty Acid Biosynthesis FASII
Organism: Campylobacter jejuni subsp. jejuni NCTC 11168 = ATCC 700819
33 reactions and 14 genes.

- NADP + (R)-3-Hydroxydecanoyl-[acyl-carrier protein] ⇌ NADPH + H+ + 3-oxodecanoyl-acp in the cytosol. (3R)-3-Hydroxydecanoyl-[acyl-carrier-protein]:NADP+ oxidoreductase (EC 1.1.1.100), encoded by (peg.403) or (peg.746).
- (R)-3-Hydroxydecanoyl-[acyl-carrier protein] ⇌ H2O + (2E)-Decenoyl-[acp] in the cytosol. (3R)-3-Hydroxybutanoyl-[acyl-carrier-protein] hydro-lyase (EC 2.3.1.85), encoded by peg.245.
- NADH + H+ + (2E)-Decenoyl-[acp] → NAD + Decanoyl-ACP in the cytosol. Decanoyl-[acyl-carrier protein]:malonyl-CoA (EC 1.3.1.9), encoded by peg.1319.
- H+ + Decanoyl-ACP + Malonyl-acyl-carrierprotein- → CO2 + 3-oxododecanoyl-acp + ACP in the cytosol. Decanoyl-[acyl-carrier protein]:malonyl-[acyl-carrier-protein] (EC 2.3.1.41), encoded by (peg.1227 and peg.410) or (peg.297 and peg.410).
- NADP + D-3-Hydroxydodecanoyl-[acp] ⇌ NADPH + H+ + 3-oxododecanoyl-acp in the cytosol. (3R)-3-Hydroxydodecanoyl-[acyl-carrier-protein]:NADP+ oxidoreductase (EC 1.1.1.100), encoded by (peg.403) or (peg.746).
- CoA + apo-ACP ⇌ Adenosine 3-5-bisphosphate + ACP in the cytosol. CoA:apo-[acyl-carrier-protein] pantetheinephosphotransferase (EC 2.7.8.-, 2.7.8.7), encoded by peg.1328.
- Acetyl-CoA + ACP ⇌ CoA + Acetyl-ACP in the cytosol. acetyl-CoA:[acyl-carrier-protein] S-acetyltransferase (EC 2.3.1.180), encoded by (peg.1227 and peg.410) or (peg.297 and peg.410).
- H+ + Malonyl-acyl-carrierprotein- + Acetyl-ACP → CO2 + Acetoacetyl-ACP + ACP in the cytosol. Acyl-[acyl-carrier-protein]:malonyl-[acyl-carrier-protein] (EC 2.3.1.41), encoded by (peg.1227 and peg.410) or (peg.297 and peg.410).
- NADP + (R)-3-Hydroxybutanoyl-[acyl-carrier protein] ⇌ NADPH + H+ + Acetoacetyl-ACP in the cytosol. (3R)-3-Hydroxybutanoyl-[acyl-carrier protein]:NADP+ oxidoreductase (EC 1.1.1.100), encoded by (peg.403) or (peg.746).
- Malonyl-CoA + ACP ⇌ CoA + Malonyl-acyl-carrierprotein- in the cytosol. malonyl-ACP:[acyl-carrier-protein] transferase (EC 2.3.1.39), encoded by peg.105.
- H+ + Butyryl-ACP + Malonyl-acyl-carrierprotein- → CO2 + 3-Oxohexanoyl-[acp] + ACP in the cytosol. butyryl-[acyl-carrier protein]:malonyl-[acyl-carrier-protein] (EC 2.3.1.41), encoded by (peg.1227 and peg.410) or (peg.297 and peg.410).
- NADP + D-3-Hydroxyhexanoyl-[acp] ⇌ NADPH + H+ + 3-Oxohexanoyl-[acp] in the cytosol. (3R)-3-Hydroxyhexanoyl-[acyl-carrier-protein]:NADP+ oxidoreductase (EC 1.1.1.100), encoded by (peg.403) or (peg.746).
- H+ + Myristoyl-ACP + Malonyl-acyl-carrierprotein- → CO2 + 3-oxohexadecanoyl-acp + ACP in the cytosol. Tetradecanoyl-[acyl-carrier protein]:malonyl-[acyl-carrier-protein] (EC 2.3.1.41), encoded by (peg.1227 and peg.410) or (peg.297 and peg.410).
- NADP + R-3-hydroxypalmitoyl-acyl-carrierprotein- ⇌ NADPH + H+ + 3-oxohexadecanoyl-acp in the cytosol. (3R)-3-Hydroxypalmitoyl-[acyl-carrier-protein]:NADP+ oxidoreductase (EC 1.1.1.100), encoded by (peg.403) or (peg.746).
- H+ + Hexanoyl-ACP + Malonyl-acyl-carrierprotein- → CO2 + 3-oxooctanoyl-acp + ACP in the cytosol. hexanoyl-[acyl-carrier protein]:malonyl-[acyl-carrier-protein] (EC 2.3.1.41), encoded by (peg.1227 and peg.410) or (peg.297 and peg.410).
- NADP + (R)-3-Hydroxyoctanoyl-[acyl-carrier protein] ⇌ NADPH + H+ + 3-oxooctanoyl-acp in the cytosol. (3R)-3-Hydroxyoctanoyl-[acyl-carrier-protein]:NADP+ oxidoreductase (EC 1.1.1.100), encoded by (peg.403) or (peg.746).
- H+ + Dodecanoyl-ACP + Malonyl-acyl-carrierprotein- → CO2 + 3-oxotetradecanoyl-acp + ACP in the cytosol. dodecanoyl-[acyl-carrier-protein]:malonyl-[acyl-carrier-protein] (EC 2.3.1.41), encoded by (peg.1227 and peg.410) or (peg.297 and peg.410).
- NADP + HMA ⇌ NADPH + H+ + 3-oxotetradecanoyl-acp in the cytosol. (3R)-3-Hydroxytetradecanoyl-[acyl-carrier-protein]:NADP+ (EC 1.1.1.100), encoded by (peg.403) or (peg.746).
- H+ + Octanoyl-ACP + Malonyl-acyl-carrierprotein- → CO2 + 3-oxodecanoyl-acp + ACP in the cytosol. Octanoyl-[acyl-carrier protein]:malonyl-[acyl-carrier-protein] (EC 2.3.1.41), encoded by (peg.1227 and peg.410) or (peg.297 and peg.410).
- D-3-Hydroxyhexanoyl-[acp] ⇌ H2O + (2E)-Hexenoyl-[acp] in the cytosol. (3R)-3-Hydroxybutanoyl-[acyl-carrier-protein] hydro-lyase (EC 2.3.1.85), encoded by peg.245.
- NADH + H+ + (2E)-Hexenoyl-[acp] → NAD + Hexanoyl-ACP in the cytosol. Hexanoyl-[acyl-carrier protein]:malonyl-CoA (EC 1.3.1.9), encoded by peg.1319.
- R-3-hydroxypalmitoyl-acyl-carrierprotein- ⇌ H2O + (2E)-Hexadecenoyl-[acp] in the cytosol. (3R)-3-Hydroxypalmitoyl-[acyl-carrier-protein] hydro-lyase (EC 2.3.1.85), encoded by peg.245.
- NADH + H+ + (2E)-Hexadecenoyl-[acp] → NAD + hexadecanoyl-acp in the cytosol. Hexadecanoyl-[acyl-carrier protein]:malonyl-CoA (EC 1.3.1.9), encoded by peg.1319.
- (R)-3-Hydroxybutanoyl-[acyl-carrier protein] ⇌ H2O + But-2-enoyl-[acyl-carrier protein] in the cytosol. (3R)-3-Hydroxybutanoyl-[acyl-carrier-protein] hydro-lyase (EC 4.2.1.58), encoded by peg.245.
- NADH + H+ + But-2-enoyl-[acyl-carrier protein] → NAD + Butyryl-ACP in the cytosol. Butyryl-[acyl-carrier protein]:malonyl-CoA (EC 1.3.1.9), encoded by peg.1319.
- HMA ⇌ H2O + (2E)-Tetradecenoyl-[acp] in the cytosol. (3R)-3-Hydroxypalmitoyl-[acyl-carrier-protein] hydro-lyase (EC 2.3.1.85), encoded by peg.245.
- NADH + H+ + (2E)-Tetradecenoyl-[acp] → NAD + Myristoyl-ACP in the cytosol. Tetradecanoyl-[acyl-carrier protein]:malonyl-CoA (EC 1.3.1.9), encoded by peg.1319.
- (R)-3-Hydroxyoctanoyl-[acyl-carrier protein] ⇌ H2O + (2E)-Octenoyl-[acp] in the cytosol. (3R)-3-Hydroxybutanoyl-[acyl-carrier-protein] hydro-lyase (EC 2.3.1.85), encoded by peg.245.
- NADH + H+ + (2E)-Octenoyl-[acp] → NAD + Octanoyl-ACP in the cytosol. Octanoyl-[acyl-carrier protein]:malonyl-CoA (EC 1.3.1.9), encoded by peg.1319.
- D-3-Hydroxydodecanoyl-[acp] ⇌ H2O + (2E)-Dodecenoyl-[acp] in the cytosol. (3R)-3-Hydroxybutanoyl-[acyl-carrier-protein] hydro-lyase (EC 2.3.1.85), encoded by peg.245.
- NADH + H+ + (2E)-Dodecenoyl-[acp] → NAD + Dodecanoyl-ACP in the cytosol. Dodecanoyl-[acyl-carrier protein]:malonyl-CoA (EC 1.3.1.9), encoded by peg.1319.
- Acetyl-CoA + Carboxybiotin-carboxyl-carrier protein ⇌ Malonyl-CoA + Holo-[carboxylase] in the cytosol. Acetyl-CoA:carbon-dioxide ligase (ADP-forming) (EC 6.4.1.2), encoded by peg.116 and peg.411.
- ATP + H2CO3 + Holo-[carboxylase] ⇌ ADP + Phosphate + H+ + Carboxybiotin-carboxyl-carrier protein in the cytosol. biotin-carboxyl-carrier-protein:carbon-dioxide ligase (ADP-forming) (EC 6.3.4.14), encoded by peg.1214 and peg.1215 and peg.88.

Genes: peg.1319, peg.1227, peg.410, peg.297, peg.403, peg.746, peg.245, peg.116, peg.411, peg.1328, peg.1214, peg.1215, peg.88, peg.105